EMBL GEMs Glutamicibacter arilaitensis KLBMP 5180: Glutamate metabolism
Organism: Glutamicibacter arilaitensis KLBMP 5180
5 reactions and 7 genes.
The model file names no subsystems; reactions are grouped by the subsystem or pathway that their identifiers have in BiGG, VMH, KEGG or MetaCyc, so a group may be only a fragment of its pathway.

- ATP + L-Glutamate + Ammonium => ADP + L-Glutamine + H+ + Phosphate in the cytosol. Glutamine synthetase (EC 6.3.1.2), encoded by WP_060701960.1.
- L-Glutamine + H2O => L-Glutamate + Ammonium in the cytosol. Glutaminase (EC 6.3.5.5), encoded by WP_060702394.1 or WP_060702773.1.
- L-Glutamate + H2O + Nicotinamide adenine dinucleotide => 2-Oxoglutarate + H+ + Nicotinamide adenine dinucleotide - reduced + Ammonium in the cytosol. Glutamate dehydrogenase  NAD (EC 1.4.1.4), encoded by WP_084793416.1.
- L-Glutamate + H2O + Nicotinamide adenine dinucleotide phosphate <=> 2-Oxoglutarate + H+ + Nicotinamide adenine dinucleotide phosphate - reduced + Ammonium in the cytosol. Glutamate dehydrogenase (NADP) (EC 1.4.1.4), encoded by WP_060703453.1.
- 2-Oxoglutarate + L-Glutamine + H+ + Nicotinamide adenine dinucleotide phosphate - reduced => 2 L-Glutamate + Nicotinamide adenine dinucleotide phosphate in the cytosol. Glutamate synthase (NADPH) (EC 1.4.1.13), encoded by WP_060701882.1 and WP_060703408.1.

Genes: WP_060701960.1, WP_084793416.1, WP_060703453.1, WP_060702394.1, WP_060702773.1, WP_060701882.1, WP_060703408.1